28080.85 (emmamglass/PATHGENN): Nitrotoluene degradation
Organism: Campylobacter upsaliensis
3 reactions and 2 genes.
The model file names no subsystems; reactions are grouped by the subsystem or pathway that their identifiers have in BiGG, VMH, KEGG or MetaCyc, so a group may be only a fragment of its pathway.
The model names genes by KEGG entries, such as psk:U771_26120. These are probably homologs, not this organism's own genes.

reaction | equation | compartment | EC | gene rule | PMID
rxn07804_c: rxn07804 | Trinitrotoluene + 2 NADPH + 2 H+ <-> 4-Hydroxylamino-2,6-dinitrotoluene + H2O + 2 NADP | cytosol | 1.-.-.- | psk:U771_26120 or mgos:DIU38_024545 | -
rxn07807_c: rxn07807 | 2 NADH + 2 H+ + Trinitrotoluene <-> H2O + 2 NAD + 4-Hydroxylamino-2,6-dinitrotoluene | cytosol | 1.-.-.- | psk:U771_26120 or mgos:DIU38_024545 | -
rxn07832_c: rxn07832 | 2 NADH + 2 H+ + Trinitrotoluene <-> 2-Hydroxylamino-4,6-dinitrotoluene + H2O + 2 NAD | cytosol | 1.-.-.- | psk:U771_26120 or mgos:DIU38_024545 | -